De Novo Triacylglycerol Biosynthesis TG(14:0/14:0/22:1(13Z)) (SMP0072673, PW073689)

Organism: Bos taurus
Category: Metabolic

Reactions:
1. NADH + Dihydroxyacetone phosphate + Hydrogen Ion => NAD + Glycerol 3-phosphate; enzyme: Glycerol-3-phosphate dehydrogenase [NAD(+)], cytoplasmic (GPD1)
2. Tetradecanoyl-CoA + Glycerol 3-phosphate => Coenzyme A + LPA(14:0/0:0); enzyme: Dihydroxyacetone phosphate acyltransferase (GNPAT)
3. Transport: LPA(14:0/0:0) [Mitochondrial Outer Membrane] => LPA(14:0/0:0) [Endoplasmic Reticulum Membrane]
4. LPA(14:0/0:0) + Tetradecanoyl-CoA => Coenzyme A + PA(14:0/14:0); enzyme: 1-acyl-sn-glycerol-3-phosphate acyltransferase alpha (AGPAT1)
5. PA(14:0/14:0) + Water => DG(14:0/14:0/0:0) + Phosphate; enzyme: Lipin 1 (LPIN1)
6. DG(14:0/14:0/0:0) + Erucoyl-CoA => Coenzyme A + TG(14:0/14:0/22:1(13Z)); enzyme: Diacylglycerol O-acyltransferase 1 (DGAT1)

Linked pathways:
Glycolysis via Dihydroxyacetone phosphate

Proteins:
Glycerol-3-phosphate dehydrogenase [NAD(+)], cytoplasmic (GPD1, Q5EA88); Dihydroxyacetone phosphate acyltransferase (GNPAT, A4IF87); Lipin 1 (LPIN1, E1BPE8); Diacylglycerol O-acyltransferase 1 (DGAT1, Q8MK44); 1-acyl-sn-glycerol-3-phosphate acyltransferase alpha (AGPAT1, Q95JH2)

Metabolites:
Coenzyme A; DG(14:0/14:0/0:0); Dihydroxyacetone phosphate; Erucoyl-CoA; Glycerol 3-phosphate; Hydrogen Ion; LPA(14:0/0:0); NAD; NADH; PA(14:0/14:0); Phosphate; TG(14:0/14:0/22:1(13Z)); Tetradecanoyl-CoA; Water

Summary:
A triglyceride (TG, triacylglycerol, TAG, or triacylglyceride) is an ester derived from glycerol and three fatty acids. Triglycerides are the main constituents of body fat in humans and other animals, as well as vegetable fat. They are also present in the blood to enable the bidirectional transference of adipose fat and blood glucose from the liver, and are a major component of human skin oils (Wikipedia). De novo biosynthesis of triglycerides is also known as the phosphatidic acid pathway, and it is mainly associated with the liver and adipose tissue. All membrane-localized enzymes are coloured dark green in the image. First, dihydroxyacetone phosphate (or glycerone phosphate) from glycolysis is used by the cytosolic enzyme glycerol-3-phosphate dehydrogenase [NAD(+)] to synthesize sn-glycerol 3-phosphate. Second, the mitochondrial outer membrane enzyme glycerol-3-phosphate acyltransferase esterifies an acyl-group to the sn-1 position of sn-glycerol 3-phosphate to form 1-acyl-sn-glycerol 3-phosphate (lysophosphatidic acid or LPA). The next three steps are localized to the endoplasmic reticulum membrane. The enzyme 1-acyl-sn-glycerol-3-phosphate acyltransferase converts LPA into phosphatidic acid (1,2-diacyl-sn-glycerol 3-phosphate) by esterifying an acyl-group to the sn-2 position of the glycerol backbone. Next, magnesium-dependent phosphatidate phosphatase catalyzes the conversion of phosphatidic acid into diacylglycerol. Last, the enzyme diacylglycerol O-acyltransferase synthesizes triacylglycerol from diacylglycerol and a fatty acyl-CoA.